AGORA2 Staphylococcus aureus A9765: NAD metabolism
Organism: Staphylococcus aureus A9765
10 reactions and 9 genes.

- ATP + NAD+ → ADP + H+ + NADP+ in the cytosol. NAD Kinase (EC 2.7.1.23), encoded by SAPG_RS13395. Rhea 18632; KEGG R00104; MetaNetX MNXR101882.
- dTTP + NAD+ → dTDP + H+ + NADP+ in the cytosol. NAD kinase (dTTP) (EC 2.7.1.23), encoded by SAPG_RS13395. MetaNetX MNXR94325.
- phosphate + N-Ribosylnicotinamide ⇌ H+ + Nicotinamide + alpha-D-Ribose 1-phosphate in the cytosol. Purine-Nucleoside Phosphorylase (EC 2.4.2.-, 2.4.2.1), encoded by SAPG_RS16360 or SAPG_RS13825. KEGG R02294; MetaNetX MNXR103048.
- H2O + Nicotinamide → Nicotinate + Ammonium in the cytosol. nicotinamidase (EC 3.5.1.19), encoded by SAPG_RS13240. MetaNetX MNXR83458.
- H+ + Nicotinate + 5-Phospho-alpha-D-ribose 1-diphosphate → Nicotinate D-ribonucleotide + Diphosphate in the cytosol. NAPRTase (EC 2.4.2.11), encoded by SAPG_RS13215. MetaNetX MNXR101910.
- ATP + H+ + Nicotinate D-ribonucleotide → Deamino-NAD+ + Diphosphate in the cytosol. Nicotinate-Nucleotide Adenylyltransferase (EC 2.7.7.1, 2.7.7.18), encoded by 553594.3.220_4.peg. Rhea 22863; KEGG R03005; MetaNetX MNXR101978.
- ATP + Deamino-NAD+ + Ammonium → AMP + H+ + NAD+ + Diphosphate in the cytosol. NAD synthase (nh3) (EC 6.3.1.5, 6.3.5.1), encoded by 553594.3.1611.peg. Rhea 21191; KEGG R00189; MetaNetX MNXR101897.
- 5,6-Dimethylbenzimidazole + Nicotinate D-ribonucleotide → N1-(5-Phospho-alpha-D-ribosyl)-5,6-dimethylbenzimidazole + H+ + Nicotinate in the cytosol. Nicotinate-nucleotide dimethylbenzimidazole phosphoribosyltransferase (EC 2.4.2.21), no gene assigned. MetaNetX MNXR3837.
- H+ + Nicotinate + alpha-D-Ribose 1-phosphate ⇌ Nicotinate D-ribonucleoside + phosphate in the cytosol. nucleotide phosphatase (EC 2.4.2.1), encoded by SAPG_RS16360 or SAPG_RS13825. MetaNetX MNXR3856.
- H2O + Nicotinate D-ribonucleotide → Nicotinate D-ribonucleoside + phosphate in the cytosol. Nicotinate D-Ribonucleotide Phosphohydrolase (EC 3.1.3.-, 3.1.3.5), encoded by SAPG_RS19575 or SAPG_RS08770. Rhea 30938; KEGG R03346; MetaNetX MNXR102027.

Genes: SAPG_RS13395, 553594.3.1611.peg, SAPG_RS13215, SAPG_RS13240, 553594.3.220_4.peg, SAPG_RS16360, SAPG_RS13825, SAPG_RS19575, SAPG_RS08770